Lactobacillus helveticus DSM 20075 (Tjmoutinho/Lactobacillus): Fructose and mannose metabolism
Organism: Lactobacillus helveticus DSM 20075 = CGMCC 1.1877
6 reactions and 6 genes.
The model file names no subsystems; reactions are grouped by the subsystem or pathway that their identifiers have in BiGG, VMH, KEGG or MetaCyc, so a group may be only a fragment of its pathway.

- ATP + L-Fucose <-> ADP + H+ + L-Fucose 1-phosphate in the cytosol. ATP:6-deoxy-L-galactose 1-phosphotransferase (EC 2.7.1.52), encoded by 585520_._4_._peg_._1442.
- ATP + D-Fructose <-> ADP + H+ + D-fructose-1-phosphate in the cytosol. ATP:D-fructose 1-phosphotransferase (EC 2.7.1.3), encoded by 585520_._4_._peg_._1820.
- ATP + D-fructose-1-phosphate <-> ADP + H+ + D-fructose-1,6-bisphosphate in the cytosol. ATP:D-fructose-1-phosphate 6-phosphotransferase (EC 2.7.1.56), encoded by 585520_._4_._peg_._1442 or 585520_._4_._peg_._1722.
- D-fructose-1-phosphate <-> Glycerone-phosphate + D-Glyceraldehyde in the cytosol. D-Fructose 1-phosphate D-glyceraldehyde-3-phosphate-lyase (EC 4.1.2.13), encoded by 585520_._4_._peg_._1260.
- L-Rhamnulose 1-phosphate <-> Glycerone-phosphate + L-Lactaldehyde in the cytosol. L-Rhamnulose-1-phosphate lactaldehyde-lyase (EC 4.1.2.19), encoded by 585520_._4_._peg_._1193.
- ATP + D-Glyceraldehyde <-> ADP + H+ + Glyceraldehyde3-phosphate in the cytosol. ATP:D-glyceraldehyde 3-phosphotransferase (EC 2.7.1.28), encoded by 585520_._4_._peg_._699.

Genes: 585520_._4_._peg_._699, 585520_._4_._peg_._1442, 585520_._4_._peg_._1722, 585520_._4_._peg_._1820, 585520_._4_._peg_._1260, 585520_._4_._peg_._1193